One subsystem of SGB_021 (petemeng/metagenomics-best-practices), a genome-scale metabolic model of an organism or community that the file does not name: 6 reactions and 5 genes.

- H2O + Adenosine => Adenine + D-Ribose in the cytosol. Adenosine ribohydrolase (EC 3.2.2.1), encoded by SGB_021__k141_11041_24 or SGB_021__k141_21113_4 or SGB_021__k141_41855_4 or SGB_021__k141_46752_21.
- PRPP + Adenine => PPi + H+ + AMP in the cytosol. AMP:diphosphate phospho-D-ribosyltransferase (EC 2.4.2.7), encoded by SGB_021__k141_23771_3.
- H2O + Adenosine <=> Adenine + beta-D-Ribofuranose in the cytosol. Adenosine ribohydrolase (EC 3.2.2.1), encoded by SGB_021__k141_11041_24 or SGB_021__k141_21113_4 or SGB_021__k141_41855_4 or SGB_021__k141_46752_21.
- PRPP + Guanine => PPi + H+ + GMP in the cytosol. GMP:diphosphate 5-phospho-alpha-D-ribosyltransferase (EC 2.4.2.7), encoded by SGB_021__k141_23771_3.
- PRPP + 5-Amino-4-imidazolecarboxyamide => PPi + H+ + AICAR in the cytosol. 1-(5'-Phosphoribosyl)-5-amino-4-imidazolecarboxamide:pyrophosphate phosphoribosyltransferase (EC 2.4.2.7), encoded by SGB_021__k141_23771_3.
- PPi + H+ + AICAR <=> PRPP + C04051 in the cytosol. adenine phosphoribosyltransferase (EC 2.4.2.7), encoded by SGB_021__k141_23771_3.

Subsystem: adenine and adenosine salvage II